Cofactor and Prosthetic Group Biosynthesis in Spiribacter salinus M19-40
Subsystem of KBase model GCF_000319575.2, a genome-scale metabolic model of Spiribacter salinus M19-40. It holds 4 reactions and 5 genes.
The model file names no subsystems; reactions are grouped by the subsystem or pathway that their identifiers have in BiGG, VMH, KEGG or MetaCyc, so a group may be only a fragment of its pathway.

- NADH + H+ + 2-C-methyl-D-erythritol2-4-cyclodiphosphate -> H2O + NAD + 1-Hydroxy-2-methyl-2-butenyl 4-diphosphate in the cytosol. 2C-methyl-D-erythritol 2,4 cyclodiphosphate dehydratase, encoded by SPISAL_RS04315.
- ATP + L-Tyrosine + L-Cysteine + 1-deoxy-D-xylulose5-phosphate -> H2O + CO2 + PPi + AMP + L-Alanine + 2 H+ + 4-Methyl-5--2-phosphoethyl-thiazole + 4-Hydroxy-benzylalcohol in the cytosol. thiazole phosphate synthesis, encoded by SPISAL_RS07215 and SPISAL_RS00975 and SPISAL_RS03005 and SPISAL_RS00970.
- H2O + NAD + AIR -> NADH + 2 Formate + 4 H+ + 4-Amino-5-phosphomethyl-2-methylpyrimidine in the cytosol. 4-amino-2-methyl-5-phosphomethylpyrimidine synthetase, no gene assigned.
- S-Adenosyl-L-methionine + 2-Demethylmenaquinone 8 -> S-Adenosyl-homocysteine + H+ + Menaquinone 8 in the cytosol. S-adenosylmethione:2-demethylmenaquinone methyltransferase, no gene assigned.